ethanolamine utilization in an organism or community that the file does not name
Subsystem of output_pathwaytools_ec042 (PaulineGHG/aucomana), a genome-scale metabolic model of an organism or community that the file does not name. It holds 5 reactions and 12 genes.

reaction | equation | compartment | EC | gene rule | PMID
Acetate kinase | ATP + acetate <=> ADP + acetyl phosphate | cytosol | - | (EC042_3407) or (EC042_2537) | -
phosphate acetyltransferase | phosphate + acetyl-CoA <=> acetyl phosphate + CoA | cytosol | - | EC042_2538 | -
aldehyde-alcohol dehydrogenase [includes: alcohol dehydrogenase; acetaldehyde dehydrogenase [acetylating]] | ethanol + NAD+ <=> acetaldehyde + NADH + H+ | cytosol | - | (EC042_3900) or (EC042_1294) or (EC042_1611) or (EC042_2652) or (EC042_0393) | -
aldehyde-alcohol dehydrogenase [includes: alcohol dehydrogenase; acetaldehyde dehydrogenase [acetylating]] | acetaldehyde + CoA + NAD+ <=> acetyl-CoA + NADH + H+ | cytosol | - | (EC042_1294) or (EC042_0388) or (EC042_2654) | -
Ethanolamine ammonia-lyase light | ethanolamine => acetaldehyde + ammonium | cytosol | - | (EC042_2648) or (EC042_2649) | -